AGORA2 Kluyvera cryocrescens L2: Purine synthesis
Organism: Kluyvera cryocrescens L2
13 reactions and 12 genes.
Reactions are grouped by the subsystem they have in other AGORA2 strains.

1. adenylsuccinate lyase, EC 4.3.2.2
   N6-(1,2-Dicarboxyethyl)-AMP ⇌ AMP + Fumarate  (cytoplasm)
   Genes: KP80_RS01305

2. adenylosuccinate lyase, EC 4.3.2.2
   (S)-2-[5-Amino-1-(5-phospho-D-ribosyl)imidazole-4-carboxamido]succinate ⇌ 5-Amino-1-(5-Phospho-D-ribosyl)imidazole-4-carboxamide + Fumarate  (cytoplasm)
   Genes: KP80_RS01305

3. Phosphoribosylaminoimidazolecarboxamide Formyltransferase, EC 2.1.2.3
   10-Formyltetrahydrofolate + 5-Amino-1-(5-Phospho-D-ribosyl)imidazole-4-carboxamide ⇌ 5-Formamido-1-(5-phospho-D-ribosyl)imidazole-4-carboxamide + 5,6,7,8-Tetrahydrofolate  (cytoplasm)
   Genes: KP80_RS19630 and KP80_RS19630

4. IMP Cyclohydrolase, EC 2.1.2.3, 3.5.4.10
   H2O + IMP ⇌ 5-Formamido-1-(5-phospho-D-ribosyl)imidazole-4-carboxamide  (cytoplasm)
   Genes: KP80_RS19630 and KP80_RS19630

5. Glutamine Phosphoribosyldiphosphate Amidotransferase, EC 2.4.2.14
   L-glutamine + H2O + 5-Phospho-alpha-D-ribose 1-diphosphate → L-glutamate + Diphosphate + 5-Phospho-beta-D-ribosylamine  (cytoplasm)
   Genes: KP80_RS20175

6. phosphoribosylglycinamide synthetase, EC 6.3.4.13
   ATP + Glycine + 5-Phospho-beta-D-ribosylamine → ADP + N1-(5-Phospho-D-ribosyl)glycinamide + H+ + phosphate  (cytoplasm)
   Genes: KP80_RS19635

7. phosphoribosylglycinamide formyltransferase, irreversible, EC 2.1.2.2
   10-Formyltetrahydrofolate + N1-(5-Phospho-D-ribosyl)glycinamide → N2-Formyl-N1-(5-phospho-D-ribosyl)glycinamide + H+ + 5,6,7,8-Tetrahydrofolate  (cytoplasm)
   Genes: KP80_RS04090

8. Phosphoribosylformylglycinamidine Synthase, EC 6.3.5.3
   ATP + N2-Formyl-N1-(5-phospho-D-ribosyl)glycinamide + L-glutamine + H2O → ADP + 2-(Formamido)-N1-(5-phospho-D-ribosyl)acetamidine + L-glutamate + H+ + phosphate  (cytoplasm)
   Genes: KP80_RS03780 and KP80_RS03780 and unknown gene

9. phosphoribosylaminoimidazole synthase, EC 6.3.3.1
   ATP + 2-(Formamido)-N1-(5-phospho-D-ribosyl)acetamidine → ADP + 5-amino-1-(5-phospho-D-ribosyl)imidazole + 2 H+ + phosphate  (cytoplasm)
   Genes: KP80_RS04095

10. Phosphoribosylaminoimidazole carboxylase, EC 4.1.1.21
   5-amino-1-(5-phospho-D-ribosyl)imidazole + ATP + Bicarbonate → 5-amino-1-(5-phospho-D-ribosyl)imidazole-4-carboxylate + ADP + H+ + phosphate  (cytoplasm)
   Genes: KP80_RS11550 and KP80_RS11555

11. phosphoribosylaminoimidazolesuccinocarboxamide synthase, EC 6.3.2.6
   5-amino-1-(5-phospho-D-ribosyl)imidazole-4-carboxylate + L-aspartate + ATP → (S)-2-[5-Amino-1-(5-phospho-D-ribosyl)imidazole-4-carboxamido]succinate + ADP + H+ + phosphate  (cytoplasm)
   Genes: KP80_RS04180

12. GAR transformylase-T, EC 2.1.2.-
   ATP + Formate + N1-(5-Phospho-D-ribosyl)glycinamide → ADP + N2-Formyl-N1-(5-phospho-D-ribosyl)glycinamide + H+ + phosphate  (cytoplasm)
   Genes: KP80_RS09690

13. Insosine Kinase, EC 2.7.1.73
   ATP + Inosine → ADP + H+ + IMP  (cytoplasm)
   Genes: KP80_RS11675

Genes: KP80_RS01305, KP80_RS19630, KP80_RS11550, KP80_RS11555, KP80_RS04090, KP80_RS09690, KP80_RS20175, KP80_RS11675, KP80_RS19635, KP80_RS04095, KP80_RS04180, KP80_RS03780